Streptomycin biosynthesis - Mycobacterium tuberculosis CCDC5180
KEGG pathway mtl00521
Organism: Mycobacterium tuberculosis CCDC5180 (Prokaryotes > Bacteria > Actinomycetota > Mycobacterium)
Derived from the reference map by orthology, which does not show that the pathway is active here.
Class: Metabolism > Biosynthesis of other secondary metabolites

[dTDP-L-Rha biosynthesis, Glc-1P => dTDP-L-Rha (module M00793, complete in this genome)]
1) D-Glucose 1-phosphate => dTDP-glucose. dTTP + D-Glucose 1-phosphate <=> Diphosphate + dTDP-glucose (R02328, EC 2.7.7.24). Catalysed by glucose-1-phosphate thymidylyltransferase: CCDC5180_0308.
2) dTDP-glucose => dTDP-4-oxo-6-deoxy-D-glucose. dTDP-glucose <=> dTDP-4-oxo-6-deoxy-D-glucose + H2O (R06513, EC 4.2.1.46). Catalysed by dTDP-glucose 4,6-dehydratase: CCDC5180_3161, CCDC5180_3462.
3) dTDP-4-oxo-6-deoxy-D-glucose <=> dTDP-4-dehydro-beta-L-rhamnose (R06514, EC 5.1.3.13). Catalysed by dTDP-4-dehydrorhamnose 3,5-epimerase: CCDC5180_3162.
4) dTDP-4-dehydro-beta-L-rhamnose => dTDP-L-rhamnose. dTDP-L-rhamnose + NADP+ <=> dTDP-4-dehydro-beta-L-rhamnose + NADPH + H+ (R02777, EC 1.1.1.133). Catalysed by dTDP-4-dehydrorhamnose reductase: CCDC5180_2977.

[Further reactions]
  D-Glucose 1-phosphate <=> D-Glucose 6-phosphate (R08639, EC 5.4.2.2). Catalysed by phosphoglucomutase: CCDC5180_2789.
  D-Glucose 6-phosphate <=> 1D-myo-Inositol 3-phosphate (R07324, EC 5.5.1.4). Catalysed by myo-inositol-1-phosphate synthase: CCDC5180_0044.
  1D-myo-Inositol 3-phosphate => myo-Inositol. 1D-myo-Inositol 3-phosphate + H2O <=> myo-Inositol + Orthophosphate (R01187, EC 3.1.3.25). Catalysed by myo-inositol-1(or 4)-monophosphatase: CCDC5180_1469, CCDC5180_2452.
  D-Glucose => D-Glucose 6-phosphate. ATP + D-Glucose <=> ADP + D-Glucose 6-phosphate (R00299, EC 2.7.1.2). Catalysed by glucokinase: CCDC5180_0600.

[Modules complete in this genome]
  dTDP-L-Rha biosynthesis, Glc-1P => dTDP-L-Rha (M00793)
